Organism: Homo sapiens
Category: Metabolic

Description:
A triglyceride (TG, triacylglycerol, TAG, or triacylglyceride) is an ester derived from glycerol and three fatty acids. Triglycerides are the main constituents of body fat in humans and other animals, as well as vegetable fat. They are also present in the blood to enable the bidirectional transference of adipose fat and blood glucose from the liver, and are a major component of human skin oils. (Wikipedia) De novo biosynthesis of triglycerides is also known as the phosphatidic acid pathway, and it is mainly associated with the liver and adipose tissue. All membrane-localized enzymes are coloured dark green in the image. First, dihydroxyacetone phosphate (or glycerone phosphate) from glycolysis is used by the cytosolic enzyme glycerol-3-phosphate dehydrogenase [NAD(+)] to synthesize sn-glycerol 3-phosphate. Second, the mitochondrial outer membrane enzyme glycerol-3-phosphate acyltransferase esterifies an acyl-group to the sn-1 position of sn-glycerol 3-phosphate to form 1-acyl-sn-glycerol 3-phosphate (lysophosphatidic acid or LPA). The next three steps are localized to the endoplasmic reticulum membrane. The enzyme 1-acyl-sn-glycerol-3-phosphate acyltransferase converts LPA into phosphatidic acid (1,2-diacyl-sn-glycerol 3-phosphate) by esterifying an acyl-group to the sn-2 position of the glycerol backbone. Next, magnesium-dependent phosphatidate phosphatase catalyzes the conversion of phosphatidic acid into diacylglycerol. Last, the enzyme diacylglycerol O-acyltransferase synthesizes triacylglycerol from diacylglycerol and a fatty acyl-CoA.

Reactions:
1. NADH + Dihydroxyacetone phosphate + Hydrogen Ion => NAD + Glycerol 3-phosphate; enzyme: Glycerol-3-phosphate dehydrogenase [NAD(+)], cytoplasmic (GPD1)
2. Glycerol 3-phosphate + Erucoyl-CoA => Coenzyme A + LPA(22:1(13Z)/0:0); enzyme: Glycerol-3-phosphate acyltransferase 1, mitochondrial (GPAM)
3. LPA(22:1(13Z)/0:0) + cis-Vaccenoyl-CoA => Coenzyme A + PA(22:1(13Z)/18:1(11Z)); enzyme: 1-acyl-sn-glycerol-3-phosphate acyltransferase alpha (AGPAT1)
4. Water + PA(22:1(13Z)/18:1(11Z)) => DG(22:1(13Z)/18:1(11Z)/0:0) + Phosphate; enzyme: Phosphatidate phosphatase LPIN1 (LPIN1)
5. DG(22:1(13Z)/18:1(11Z)/0:0) + Eicosadienoyl-CoA => Coenzyme A + TG(22:1(13Z)/18:1(11Z)/20:2(11Z,14Z)); enzyme: Diacylglycerol O-acyltransferase 1 (DGAT1)

Linked pathways:
Glycolysis via Dihydroxyacetone phosphate

Proteins:
Glycerol-3-phosphate acyltransferase 1, mitochondrial (GPAM, Q9HCL2); Glycerol-3-phosphate dehydrogenase [NAD(+)], cytoplasmic (GPD1, P21695); 1-acyl-sn-glycerol-3-phosphate acyltransferase alpha (AGPAT1, Q99943); Diacylglycerol O-acyltransferase 1 (DGAT1, O75907); Phosphatidate phosphatase LPIN1 (LPIN1, Q14693)

Metabolites:
Coenzyme A; DG(22:1(13Z)/18:1(11Z)/0:0); Dihydroxyacetone phosphate; Eicosadienoyl-CoA; Erucoyl-CoA; Glycerol 3-phosphate; Hydrogen Ion; LPA(22:1(13Z)/0:0); NAD; NADH; PA(22:1(13Z)/18:1(11Z)); Phosphate; TG(22:1(13Z)/18:1(11Z)/20:2(11Z,14Z)); Water; cis-Vaccenoyl-CoA

References:
PMID 18238778, PMID 21873652, PMID 16214399, PMID 8944226, PMID 24549054, PMID 7772607, PMID 14702039, PMID 17974005

Pathway: De Novo Triacylglycerol Biosynthesis TG(22:1(13Z)/18:1(11Z)/20:2(11Z,14Z)) (SMP0036839, PW037741)